A KEGG organism pathway
Organism: Bradyrhizobium sp. ORS 278 (Prokaryotes > Bacteria > Alphaproteobacteria > Bradyrhizobium)
Projected from a reference pathway through KEGG orthologs, so not all of it need apply to this organism.

## Reaction sequence 1
1) Nitrate => Nitrite. Nitrite + Acceptor + H2O <=> Nitrate + Reduced acceptor (R00798, EC 1.7.99.-). Catalysed by assimilatory nitrate reductase catalytic subunit: nasA (BRADO2476); nitrate reductase (cytochrome): napA (BRADO5916); nitrate reductase (cytochrome), electron transfer subunit: napB (BRADO5917).
2) Nitrite => Ammonia. Ammonia + 2 H2O + 6 Oxidized ferredoxin <=> Nitrite + 6 Reduced ferredoxin + 6 H+ (R00790, EC 1.7.7.1). Catalysed by ferredoxin-nitrite reductase: BRADO3793. Alternatively: Ammonia + 3 NAD+ + 2 H2O <=> Nitrite + 3 NADH + 3 H+ (R00787, EC 1.7.1.4). Catalysed by nitrite reductase [NAD(P)H] large subunit: nasD (BRADO2475). Alternatively: Ammonia + 3 NADP+ + 2 H2O <=> Nitrite + 3 NADPH + 3 H+ (R00789, EC 1.7.1.4). Catalysed by nitrite reductase [NAD(P)H] large subunit: nasD.

## Reaction sequence 2 (genes listed for only part of it)
1) Nitrate => Nitrite. Reaction R00798 (nasA, napA, napB), as in step 1 of reaction sequence 1.
* Alternative to step 1: Nitrate => Nitrite. 2 Ferrocytochrome + Nitrate <=> 2 Ferricytochrome + Nitrite + H2O (R03071, EC 1.9.6.1). Catalysed by nitrate reductase (cytochrome): napA.
2) Nitrite => Nitric oxide. Nitric oxide + H2O + Ferricytochrome c <=> Nitrite + Ferrocytochrome c + H+ (R00783, EC 1.7.2.1). Catalysed by nitrite reductase (NO-forming): nirK (BRADO1227). Alternatively: Nitric oxide + H2O + Oxidized azurin <=> Nitrite + Reduced azurin + H+ (R00785, EC 1.7.2.1). Catalysed by nitrite reductase (NO-forming): nirK.
3) Nitric oxide => Nitrous oxide. 2 Nitric oxide + 2 Ferrocytochrome c + 2 H+ <=> Nitrous oxide + 2 Ferricytochrome c + H2O (R00294, EC 1.7.2.5). Catalysed by nitric oxide reductase subunit C: norC (BRADO1776); nitric oxide reductase subunit B: norB (BRADO1777).
4) Nitrous oxide => Nitrogen. Reaction R02804. No gene is listed for this step.

## Further reactions
* Nitrogen => Ammonia. 16 ATP + Nitrogen + 8 Reduced ferredoxin + 8 H+ + 16 H2O <=> 16 Orthophosphate + 16 ADP + 8 Oxidized ferredoxin + 2 Ammonia + Hydrogen (R05185, EC 1.18.6.1). Catalysed by nitrogenase molybdenum-iron protein alpha chain: nifD (BRADO5439); nitrogenase iron protein NifH: nifH (BRADO5394), nifH (BRADO5440); nitrogenase molybdenum-iron protein beta chain: nifK (BRADO5438).

Name of this pathway: Nitrogen cycle - Bradyrhizobium sp. ORS 278
KEGG pathway bra01310
Class: Pathway map

This map is essentially the same as map00910 Nitrogen metabolism, but an emphasis here is how chemical compounds are transformed as a biogeochemical cycle and how different microorganisms are involved in specific transformation processes represented by KEGG module M numbers. They include: nitrogen fixation of converting atmospheric nitrogen to ammonia by diazotrophs, such as Rhizobium and Klebsiella, nitrification or oxidation of ammonia to nitrite and nitrate by denitrifying bacteria, such as Nitrosospira, denitrification or reduction of nitrate ultimately to molecular nitrogen by denitrifying bacteria, such as Pseudomonas, dissimilatory nitrate reduction from nitrate to ammonia by many bacteria including Enterobacteria, and annamox or anaerobic ammonium oxidation for conversion of nitrite and ammonium ion directly to molecular nitrogen by certain Planctomycetota. In the nitrogen cycle, eukaryotes are involved only in the energy-consuming assimilatory nitrate reduction. More details of organism groups responsible for each transformation step can be viewed from Taxonomy mapping.

## Modules complete in this genome
* Assimilatory nitrate reduction, nitrate => ammonia (M00531)
* Nitrogen fixation, nitrogen => ammonia (M00175)
